sedoheptulose bisphosphate bypass in an organism or community that the file does not name
Subsystem of GCA_900106755.1 (dienerlab/2026_strain_course), a genome-scale metabolic model of an organism or community that the file does not name. It holds 5 reactions and 6 genes.

1. D-fructose-1,6-bisphosphate D-glyceraldehyde-3-phosphate-lyase (glycerone-phosphate-forming), EC 4.1.2.13
   D-fructose-1,6-bisphosphate <-> Glycerone-phosphate + Glyceraldehyde3-phosphate  (cytosol)
   Genes: FNNN01000004_1_2 or FNNN01000004_1_35 or FNNN01000007_1_41
   KEGG R01068; MetaNetX MNXR99459

2. Sedoheptulose 1,7-bisphosphate D-glyceraldehyde-3-phosphate-lyase, EC 4.1.2.13
   Sedoheptulose 1,7-bisphosphate <-> Glycerone-phosphate + D-Erythrose4-phosphate  (cytosol)
   Genes: FNNN01000004_1_2 or FNNN01000004_1_35 or FNNN01000007_1_41
   KEGG R01829; MetaNetX MNXR99461

3. D-Fructose 1-phosphate D-glyceraldehyde-3-phosphate-lyase, EC 4.1.2.13
   D-fructose-1-phosphate <-> Glycerone-phosphate + D-Glyceraldehyde  (cytosol)
   Genes: FNNN01000004_1_2 or FNNN01000004_1_35 or FNNN01000007_1_41
   KEGG R02568; MetaNetX MNXR99460

4. beta-D-fructose-1,6-bisphosphate D-glyceraldehyde-3-phosphate-lyase (glycerone-phosphate-forming), EC 4.1.2.13
   1,6-di-O-phosphonato-beta-D-fructofuranose <-> Glycerone-phosphate + Glyceraldehyde3-phosphate  (cytosol)
   Genes: FNNN01000004_1_2 or FNNN01000004_1_35 or FNNN01000007_1_41

5. ATP:Sedoheptulose 7-phosphate 1-phosphotransferase, EC 2.7.1.11
   ATP + Sedoheptulose7-phosphate -> H+ + ADP + Sedoheptulose 1,7-bisphosphate  (cytosol)
   Genes: FNNN01000002_1_147 or FNNN01000007_1_37 or FNNN01000016_1_9
   KEGG R01843; MetaNetX MNXR102510

Genes: FNNN01000004_1_2, FNNN01000004_1_35, FNNN01000007_1_41, FNNN01000002_1_147, FNNN01000007_1_37, FNNN01000016_1_9